Pathway: Sulfur cycle - Acetobacter oryzifermentans
KEGG pathway asv01320
Organism: Acetobacter oryzifermentans (Prokaryotes > Bacteria > Alphaproteobacteria > Acetobacter)
The steps and any description are KEGG's general ones. This genome's genes are matched to them by orthology.
Only part of this genome's gene assignments is listed here.
Class: Pathway map

Assimilatory sulfate reduction, sulfate => H2S (module M00176, partly present)
Step 1: Sulfate => Adenylyl sulfate. ATP + Sulfate <=> Diphosphate + Adenylyl sulfate (R00529, EC 2.7.7.4). Catalysed by bifunctional enzyme CysN/CysC: WG31_06340; sulfate adenylyltransferase subunit 2: WG31_06335.
Step 2: Adenylyl sulfate => 3'-Phosphoadenylyl sulfate. ATP + Adenylyl sulfate <=> ADP + 3'-Phosphoadenylyl sulfate (R00509, EC 2.7.1.25). Catalysed by bifunctional enzyme CysN/CysC: WG31_06340.
Step 3: 3'-Phosphoadenylyl sulfate => Sulfite. Thioredoxin + 3'-Phosphoadenylyl sulfate <=> Thioredoxin disulfide + Sulfite + Adenosine 3',5'-bisphosphate (R02021, EC 1.8.4.8). Catalysed by phosphoadenosine phosphosulfate reductase: WG31_06330.
Step 4: Sulfite => Hydrogen sulfide. Hydrogen sulfide + 3 NADP+ + 3 H2O <=> Sulfite + 3 NADPH + 3 H+ (R00858, EC 1.8.1.2). Catalysed by sulfite reductase (NADPH) hemoprotein beta-component: WG31_06350.

Further reactions
Hydrogen sulfide => L-Cysteine. O-Acetyl-L-serine + Hydrogen sulfide <=> L-Cysteine + Acetate (R00897, EC 2.5.1.47). Catalysed by cysteine synthase: WG31_04245, WG31_11485.

Modules complete in this genome
Cysteine biosynthesis, serine => cysteine (M00021)
